One subsystem of RA2 (SystemsBioinformatics/pub-data), a genome-scale metabolic model of Pseudomonas putida KT2440: 3 reactions and 1 gene.

1. R09306, EC 1.1.1.-
   NADPH + H+ + Octaketide bicyclic intermediate ⇌ NADP+ + (S)-Chiral alcohol  (system)
   Genes: PP_0302

2. R09307
   (S)-Chiral alcohol ⇌ (S)-Hemiketal  (system)
   Genes: PP_0302

3. R09308, EC 4.2.1.-
   (S)-Hemiketal ⇌ H2O + (S)-DNPA  (system)
   Genes: PP_0302

Subsystem: Biosynthesis of type II polyketide products